target_model_Cluster23_nrps (kaist-sbml/gem): Steroid hormone biosynthesis
Organism: an organism or community that the file does not name
8 reactions and 5 genes.

1. Pregnenolone:NAD+ 3-oxidoreductase (R02216)
   progesterone + NADH + H+ <=> pregnenolone + NAD+  (cytoplasm)
   Genes: SAP1_RS07015 or SAP1_RS18250 or SAP1_RS36405 or SAP1_RS06325 or SAP1_RS17460

2. 11-Deoxycortisol delta5-delat4-isomerase; (R04849)
   11-deoxycortisol + NADH + H+ <=> NAD+ + 17alpha,21-Dihydroxypregnenolone  (cytoplasm)
   Genes: SAP1_RS07015 or SAP1_RS18250 or SAP1_RS36405 or SAP1_RS06325 or SAP1_RS17460

3. 3beta-Hydroxyandrost-5-en-17-one:NAD+ 3-oxidoreductase/delta5-delta-4 isomerase (R01837)
   androstenedione + NADH + H+ <=> NAD+ + dehydroepiandrosterone  (cytoplasm)
   Genes: SAP1_RS07015 or SAP1_RS18250 or SAP1_RS36405 or SAP1_RS06325 or SAP1_RS17460

4. 21-Hydroxypregnenolone:NAD+ 3-oxidoreductase (R04163)
   11-deoxycorticosterone + H+ + NADH <=> NAD+ + 21-Hydroxypregnenolone  (cytoplasm)
   Genes: SAP1_RS07015 or SAP1_RS18250 or SAP1_RS36405 or SAP1_RS06325 or SAP1_RS17460

5. Cortisol delta5-delat4-isomerase; (R02840)
   NADH + cortisol + H+ <=> 11beta,17alpha,21-Trihydroxypregnenolone + NAD+  (cytoplasm)
   Genes: SAP1_RS07015 or SAP1_RS18250 or SAP1_RS36405 or SAP1_RS06325 or SAP1_RS17460

6. Testosterone delta5-delat4-isomerase; (R02499)
   testosterone + H+ + NADH <=> NAD+ + Androstenediol  (cytoplasm)
   Genes: SAP1_RS07015 or SAP1_RS18250 or SAP1_RS36405 or SAP1_RS06325 or SAP1_RS17460

7. 16alpha-Hydroxyandrost-4-ene-3,17-dione delta5-delat4-isomerase; (R04678)
   16alpha-Hydroxyandrost-4-ene-3,17-dione + H+ + NADH <=> NAD+ + 16alpha-Hydroxydehydroepiandrosterone  (cytoplasm)
   Genes: SAP1_RS07015 or SAP1_RS18250 or SAP1_RS36405 or SAP1_RS06325 or SAP1_RS17460

8. 17alpha-Hydroxypregnenolone:NAD+ 3-oxidoreductase (R03327)
   H+ + NADH + 17alpha-hydroxyprogesterone <=> NAD+ + 17alpha-hydroxypregnenolone  (cytoplasm)
   Genes: SAP1_RS07015 or SAP1_RS18250 or SAP1_RS36405 or SAP1_RS06325 or SAP1_RS17460